# Metabolic pathways - Actinomadura citrea (part 4 of 10)
KEGG pathway acir01100
Organism: Actinomadura citrea (Prokaryotes > Bacteria > Actinomycetota > Actinomadura)
Genes are placed on KEGG's reference pathway by orthology. The organism may not use every step.

Cobalamin biosynthesis, cobyrinate a,c-diamide => cobalamin (module M00122, partly present)
8) Adenosine-GDP-cobinamide + alpha-Ribazole <=> Cobamide coenzyme. Cobamide coenzyme + GMP <=> Adenosine-GDP-cobinamide + alpha-Ribazole (R05223, EC 2.7.8.26). Catalysed by adenosylcobinamide-GDP ribazoletransferase: OG979_04825.

Catechol meta-cleavage, catechol => acetyl-CoA / 4-methylcatechol => propanoyl-CoA (module M00569, partly present)
1) Catechol <=> 2-Hydroxymuconate semialdehyde. Reaction R00816. No gene is listed for this step.
2) 2-Hydroxymuconate semialdehyde <=> 2-Hydroxymuconate. 2-Hydroxymuconate semialdehyde + NAD+ + H2O <=> 2-Hydroxymuconate + NADH + H+ (R02762, EC 1.2.1.85). Catalysed by aminomuconate-semialdehyde/2-hydroxymuconate-6-semialdehyde dehydrogenase: OG979_20835, OG979_41965.
3) 2-Hydroxymuconate <=> gamma-Oxalocrotonate (R03966, EC 5.3.2.6). Catalysed by 4-oxalocrotonate tautomerase: OG979_20830.
4) gamma-Oxalocrotonate <=> 2-Hydroxy-2,4-pentadienoate. gamma-Oxalocrotonate <=> 2-Hydroxy-2,4-pentadienoate + CO2 (R02602, EC 4.1.1.77). Catalysed by 2-oxo-3-hexenedioate decarboxylase: OG979_20775, OG979_41955.
5) 2-Hydroxy-2,4-pentadienoate <=> 4-Hydroxy-2-oxopentanoate. Reaction R02601 (OG979_36525), as in step 7 of module M00545.
6) 4-Hydroxy-2-oxopentanoate <=> Pyruvate + Acetaldehyde. Reaction R00750 (dmpG), as in step 8 of module M00545.
7) Acetaldehyde <=> Acetyl-CoA. Reaction R00228 (OG979_36520), as in step 9 of module M00545.
8) New starting compound: 4-Methylcatechol <=> 2-Hydroxy-5-methyl-cis,cis-muconic semialdehyde. Reaction R05295. No gene is listed for this step.
9) 2-Hydroxy-5-methyl-cis,cis-muconic semialdehyde <=> 2-Hydroxy-5-methyl-cis,cis-muconate. 2-Hydroxy-5-methyl-cis,cis-muconic semialdehyde + NAD+ + H2O <=> 2-Hydroxy-5-methyl-cis,cis-muconate + NADH + H+ (R05353, EC 1.2.1.85). Catalysed by aminomuconate-semialdehyde/2-hydroxymuconate-6-semialdehyde dehydrogenase: OG979_20835, OG979_41965.
10) 2-Hydroxy-5-methyl-cis,cis-muconate <=> 2-Oxo-5-methyl-cis-muconate (R05389, EC 5.3.2.6). Catalysed by 4-oxalocrotonate tautomerase: OG979_20830.
11) 2-Oxo-5-methyl-cis-muconate <=> 2-Hydroxy-cis-hex-2,4-dienoate. 2-Oxo-5-methyl-cis-muconate <=> 2-Hydroxy-cis-hex-2,4-dienoate + CO2 (R05374, EC 4.1.1.77). Catalysed by 2-oxo-3-hexenedioate decarboxylase: OG979_20775, OG979_41955.
12) 2-Hydroxy-cis-hex-2,4-dienoate <=> 4-Hydroxy-2-oxohexanoic acid. Reaction R05864. No gene is listed for this step.
13) 4-Hydroxy-2-oxohexanoic acid <=> Pyruvate + Propanal. Reaction R05298. No gene is listed for this step.
14) Propanal <=> Propanoyl-CoA. Reaction R09097. No gene is listed for this step.

Phenylacetate degradation, phenylaxetate => acetyl-CoA/succinyl-CoA (module M00878, partly present)
1) Phenylacetic acid <=> Phenylacetyl-CoA. ATP + Phenylacetic acid + CoA <=> AMP + Diphosphate + Phenylacetyl-CoA (R02539, EC 6.2.1.30). Catalysed by phenylacetate-CoA ligase: OG979_29080.
2) Phenylacetyl-CoA <=> 2-(1,2-Epoxy-1,2-dihydrophenyl)acetyl-CoA. Phenylacetyl-CoA + Oxygen + NADPH + H+ <=> 2-(1,2-Epoxy-1,2-dihydrophenyl)acetyl-CoA + H2O + NADP+ (R09838, EC 1.14.13.149). Catalysed by ring-1,2-phenylacetyl-CoA epoxidase subunit PaaA: paaA (OG979_32020); ring-1,2-phenylacetyl-CoA epoxidase subunit PaaB: paaB (OG979_32025); ring-1,2-phenylacetyl-CoA epoxidase subunit PaaC: paaC (OG979_32030); ring-1,2-phenylacetyl-CoA epoxidase subunit PaaD: paaJ (OG979_32035); ring-1,2-phenylacetyl-CoA epoxidase subunit PaaE: paaK (OG979_32040).
3) 2-(1,2-Epoxy-1,2-dihydrophenyl)acetyl-CoA <=> 2-Oxepin-2(3H)-ylideneacetyl-CoA (R09837, EC 5.3.3.18). Catalysed by 2-(1,2-epoxy-1,2-dihydrophenyl)acetyl-CoA isomerase: OG979_09390.
4) 2-Oxepin-2(3H)-ylideneacetyl-CoA <=> 3-Oxo-5,6-dehydrosuberyl-CoA semialdehyde. 2-Oxepin-2(3H)-ylideneacetyl-CoA + H2O <=> 3-Oxo-5,6-dehydrosuberyl-CoA semialdehyde (R09836, EC 3.3.2.12). Catalysed by oxepin-CoA hydrolase / 3-oxo-5,6-dehydrosuberyl-CoA semialdehyde dehydrogenase: paaZ (OG979_39970).
5) 3-Oxo-5,6-dehydrosuberyl-CoA semialdehyde <=> 3-Oxo-5,6-dehydrosuberyl-CoA. 3-Oxo-5,6-dehydrosuberyl-CoA semialdehyde + NADP+ + H2O <=> 3-Oxo-5,6-dehydrosuberyl-CoA + NADPH + H+ (R09820, EC 1.2.1.91). Catalysed by oxepin-CoA hydrolase / 3-oxo-5,6-dehydrosuberyl-CoA semialdehyde dehydrogenase: paaZ.
6) 3-Oxo-5,6-dehydrosuberyl-CoA <=> 5-Carboxy-2-pentenoyl-CoA. 3-Oxo-5,6-dehydrosuberyl-CoA + CoA <=> 5-Carboxy-2-pentenoyl-CoA + Acetyl-CoA (R09839, EC 2.3.1.223). Catalysed by 2-(1,2-epoxy-1,2-dihydrophenyl)acetyl-CoA isomerase: OG979_09390.
7) 5-Carboxy-2-pentenoyl-CoA <=> (3S)-3-Hydroxyadipyl-CoA. 5-Carboxy-2-pentenoyl-CoA + H2O <=> (3S)-3-Hydroxyadipyl-CoA (R06942, EC 4.2.1.17). Catalysed by enoyl-CoA hydratase: OG979_07530, OG979_32600.
8) (3S)-3-Hydroxyadipyl-CoA <=> 3-Oxoadipyl-CoA. (3S)-3-Hydroxyadipyl-CoA + NAD+ <=> 3-Oxoadipyl-CoA + NADH + H+ (R06941, EC 1.1.1.157). Catalysed by 3-hydroxybutyryl-CoA dehydrogenase: OG979_10175, OG979_16655, OG979_25465.
9) 3-Oxoadipyl-CoA <=> Succinyl-CoA. Succinyl-CoA + Acetyl-CoA <=> CoA + 3-Oxoadipyl-CoA (R00829, EC 2.3.1.16). Catalysed by acetyl-CoA acyltransferase: OG979_00545, OG979_07910, OG979_12345, OG979_26545, OG979_25760, OG979_31180, OG979_33115.

Riboflavin biosynthesis, plants and bacteria, GTP => riboflavin/FMN/FAD (module M00125, partly present)
1) GTP <=> 2,5-Diamino-6-(5-phospho-D-ribosylamino)pyrimidin-4(3H)-one. GTP + 4 H2O <=> Formate + 2,5-Diamino-6-(5-phospho-D-ribosylamino)pyrimidin-4(3H)-one + 2 Orthophosphate (R00425, EC 3.5.4.25). Catalysed by GTP cyclohydrolase II: ribA (OG979_30895); 3,4-dihydroxy 2-butanone 4-phosphate synthase / GTP cyclohydrolase II: OG979_04220.
2) 2,5-Diamino-6-(5-phospho-D-ribosylamino)pyrimidin-4(3H)-one <=> 5-Amino-6-(5'-phosphoribosylamino)uracil. 2,5-Diamino-6-(5-phospho-D-ribosylamino)pyrimidin-4(3H)-one + H2O <=> 5-Amino-6-(5'-phosphoribosylamino)uracil + Ammonia (R03459, EC 3.5.4.26). Catalysed by diaminohydroxyphosphoribosylaminopyrimidine deaminase / 5-amino-6-(5-phosphoribosylamino)uracil reductase: OG979_31965.
3) 5-Amino-6-(5'-phosphoribosylamino)uracil <=> 5-Amino-6-(5'-phospho-D-ribitylamino)uracil. 5-Amino-6-(5'-phospho-D-ribitylamino)uracil + NADP+ <=> 5-Amino-6-(5'-phosphoribosylamino)uracil + NADPH + H+ (R03458, EC 1.1.1.193). Catalysed by diaminohydroxyphosphoribosylaminopyrimidine deaminase / 5-amino-6-(5-phosphoribosylamino)uracil reductase: OG979_31965.
4) 5-Amino-6-(5'-phospho-D-ribitylamino)uracil <=> 5-Amino-6-(1-D-ribitylamino)uracil. Reaction R07280. No gene is listed for this step.
5) New starting compound: D-Ribulose 5-phosphate <=> L-3,4-Dihydroxybutan-2-one 4-phosphate. D-Ribulose 5-phosphate <=> L-3,4-Dihydroxybutan-2-one 4-phosphate + Formate (R07281, EC 4.1.99.12). Catalysed by 3,4-dihydroxy 2-butanone 4-phosphate synthase / GTP cyclohydrolase II: OG979_04220.
6) 5-Amino-6-(1-D-ribitylamino)uracil + L-3,4-Dihydroxybutan-2-one 4-phosphate <=> 6,7-Dimethyl-8-(D-ribityl)lumazine. 5-Amino-6-(1-D-ribitylamino)uracil + L-3,4-Dihydroxybutan-2-one 4-phosphate <=> 6,7-Dimethyl-8-(D-ribityl)lumazine + 2 H2O + Orthophosphate (R04457, EC 2.5.1.78). Catalysed by 6,7-dimethyl-8-ribityllumazine synthase: ribH (OG979_04215).
7) 6,7-Dimethyl-8-(D-ribityl)lumazine <=> Riboflavin. 2 6,7-Dimethyl-8-(D-ribityl)lumazine <=> Riboflavin + 5-Amino-6-(1-D-ribitylamino)uracil (R00066, EC 2.5.1.9). Catalysed by riboflavin synthase: OG979_04230.
8) Riboflavin <=> FMN. ATP + Riboflavin <=> ADP + FMN (R00549, EC 2.7.1.26). Catalysed by riboflavin kinase / FMN adenylyltransferase: OG979_06190.
9) FMN <=> FAD. ATP + FMN <=> Diphosphate + FAD (R00161, EC 2.7.7.2). Catalysed by riboflavin kinase / FMN adenylyltransferase: OG979_06190.

Leucine degradation, leucine => acetoacetate + acetyl-CoA (module M00036, partly present)
1) L-Leucine <=> 4-Methyl-2-oxopentanoate. L-Leucine + 2-Oxoglutarate <=> 4-Methyl-2-oxopentanoate + L-Glutamate (R01090, EC 2.6.1.42). Catalysed by branched-chain amino acid aminotransferase: OG979_07340, OG979_34330.
2) 4-Methyl-2-oxopentanoate + Enzyme N6-(lipoyl)lysine => [Dihydrolipoyllysine-residue (2-methylpropanoyl)transferase] S-(3-methylbutanoyl)dihydrolipoyllysine. 4-Methyl-2-oxopentanoate + Thiamin diphosphate <=> 3-Methyl-1-hydroxybutyl-ThPP + CO2 (R07601, EC 1.2.4.4). Catalysed by 2-oxoisovalerate dehydrogenase E1 component subunit alpha: pdhA (OG979_16180), pdhA (OG979_32010); 2-oxoisovalerate dehydrogenase E1 component subunit beta: OG979_16185, OG979_32005; 2-oxoisovalerate dehydrogenase E1 component: OG979_39945. Then: 3-Methyl-1-hydroxybutyl-ThPP + Enzyme N6-(lipoyl)lysine <=> [Dihydrolipoyllysine-residue (2-methylpropanoyl)transferase] S-(3-methylbutanoyl)dihydrolipoyllysine + Thiamin diphosphate (R07602, EC 1.2.4.4). Catalysed by 2-oxoisovalerate dehydrogenase E1 component subunit alpha: pdhA; 2-oxoisovalerate dehydrogenase E1 component subunit beta: OG979_16185, OG979_32005; 2-oxoisovalerate dehydrogenase E1 component: OG979_39945.
3) [Dihydrolipoyllysine-residue (2-methylpropanoyl)transferase] S-(3-methylbutanoyl)dihydrolipoyllysine <=> 3-Methylbutanoyl-CoA + Enzyme N6-(dihydrolipoyl)lysine. 3-Methylbutanoyl-CoA + Enzyme N6-(dihydrolipoyl)lysine <=> CoA + [Dihydrolipoyllysine-residue (2-methylpropanoyl)transferase] S-(3-methylbutanoyl)dihydrolipoyllysine (R04097, EC 2.3.1.168). Catalysed by 2-oxoisovalerate dehydrogenase E2 component (dihydrolipoyl transacylase): OG979_16190, OG979_32000.
4) Enzyme N6-(dihydrolipoyl)lysine <=> Enzyme N6-(lipoyl)lysine. Reaction R07618 (lpdA), as in step 6 of module M00009.
5) From the product of step 3: 3-Methylbutanoyl-CoA <=> 3-Methylcrotonyl-CoA. 3-Methylbutanoyl-CoA + FAD <=> 3-Methylcrotonyl-CoA + FADH2 (R04095, EC 1.3.8.7). Catalysed by acyl-CoA dehydrogenase: OG979_00135, OG979_03690, OG979_16365, OG979_24305, OG979_32445, OG979_40245, OG979_41910.
6) 3-Methylcrotonyl-CoA <=> 3-Methylglutaconyl-CoA. ATP + 3-Methylcrotonyl-CoA + HCO3- <=> ADP + Orthophosphate + 3-Methylglutaconyl-CoA (R04138, EC 6.4.1.4). Catalysed by 3-methylcrotonyl-CoA carboxylase alpha subunit: OG979_02720; 3-methylcrotonyl-CoA carboxylase beta subunit: OG979_02715.
7) 3-Methylglutaconyl-CoA <=> (S)-3-Hydroxy-3-methylglutaryl-CoA. Reaction R02085. No gene is listed for this step.
8) (S)-3-Hydroxy-3-methylglutaryl-CoA <=> Acetoacetate. (S)-3-Hydroxy-3-methylglutaryl-CoA <=> Acetyl-CoA + Acetoacetate (R01360, EC 4.1.3.4). Catalysed by hydroxymethylglutaryl-CoA lyase: OG979_02725, OG979_36020.

Methionine biosynthesis, aspartate => homoserine => methionine (module M00017, partly present)
1) L-Aspartate <=> 4-Phospho-L-aspartate. Reaction R00480 (OG979_18970), as in step 1 of module M00016.
2) 4-Phospho-L-aspartate <=> L-Aspartate 4-semialdehyde. Reaction R02291 (OG979_14825, OG979_18975), as in step 2 of module M00016.
3) L-Aspartate 4-semialdehyde <=> L-Homoserine. Reaction R01773 (OG979_25185), as in step 3 of module M00018. Alternatively: Reaction R01775 (OG979_25185), as in step 3 of module M00018.
4) L-Homoserine <=> O-Succinyl-L-homoserine. Reaction R01777. No gene is listed for this step.
5) O-Succinyl-L-homoserine <=> L-Cystathionine. O-Succinyl-L-homoserine + L-Cysteine <=> L-Cystathionine + Succinate (R03260, EC 2.5.1.48). Catalysed by cystathionine gamma-synthase: OG979_10845.
6) From the product of step 3: L-Homoserine <=> O-Phospho-L-homoserine. Reaction R01771 (thrB), as in step 4 of module M00018.
7) O-Phospho-L-homoserine <=> L-Cystathionine. Reaction R13363. No gene is listed for this step.
8) L-Cystathionine <=> L-Homocysteine. Reaction R01286. No gene is listed for this step.
9) L-Homocysteine <=> L-Methionine. 5-Methyltetrahydrofolate + L-Homocysteine <=> Tetrahydrofolate + L-Methionine (R00946, EC 2.1.1.13). Catalysed by 5-methyltetrahydrofolate--homocysteine methyltransferase: metH (OG979_27080). Alternatively: 5-Methyltetrahydropteroyltri-L-glutamate + L-Homocysteine <=> Tetrahydropteroyltri-L-glutamate + L-Methionine (R04405, EC 2.1.1.14). Catalysed by 5-methyltetrahydropteroyltriglutamate--homocysteine methyltransferase: metE (OG979_01465).

Heme biosynthesis, bacteria, glutamyl-tRNA => coproporphyrin III => heme (module M00926, partly present)
1) L-Glutamyl-tRNA(Glu) <=> (S)-4-Amino-5-oxopentanoate. Reaction R04109. No gene is listed for this step.
2) (S)-4-Amino-5-oxopentanoate <=> 5-Aminolevulinate. Reaction R02272 (hemL), as in step 3 of module M00121.
3) 5-Aminolevulinate <=> Porphobilinogen. Reaction R00036 (hemB), as in step 4 of module M00121.
4) Porphobilinogen <=> Hydroxymethylbilane. Reaction R00084 (hemC), as in step 5 of module M00121.
5) Hydroxymethylbilane <=> Uroporphyrinogen III. Reaction R03165 (OG979_39615, OG979_21790), as in step 6 of module M00121.
6) Uroporphyrinogen III <=> Coproporphyrinogen III. Reaction R03197 (hemE), as in step 7 of module M00121.
7) Coproporphyrinogen III <=> Coproporphyrin III. Coproporphyrinogen III + 3 Oxygen <=> Coproporphyrin III + 3 Hydrogen peroxide (R04178, EC 1.3.3.15). Catalysed by protoporphyrinogen/coproporphyrinogen III oxidase: hemG.
8) Coproporphyrin III <=> Fe-coproporphyrin III. Fe-coproporphyrin III + 2 H+ <=> Coproporphyrin III + Fe2+ (R11329, EC 4.99.1.9). Catalysed by protoporphyrin/coproporphyrin ferrochelatase: OG979_30340.
9) Fe-coproporphyrin III <=> Heme. Fe-coproporphyrin III + 2 Hydrogen peroxide <=> Heme + 2 CO2 + 4 H2O (R11522, EC 1.3.98.5). Catalysed by hydrogen peroxide-dependent heme synthase: OG979_31370.

De novo pyrimidine biosynthesis, glutamine (+ PRPP) => UMP (module M00051, partly present)
1) L-Glutamine <=> Carbamoyl phosphate. Reaction R00575 (carB, carA), as in step 2 of module M00978.
2) Carbamoyl phosphate <=> N-Carbamoyl-L-aspartate. Carbamoyl phosphate + L-Aspartate <=> Orthophosphate + N-Carbamoyl-L-aspartate (R01397, EC 2.1.3.2). Catalysed by aspartate carbamoyltransferase catalytic subunit: OG979_04340.
3) N-Carbamoyl-L-aspartate <=> (S)-Dihydroorotate. (S)-Dihydroorotate + H2O <=> N-Carbamoyl-L-aspartate (R01993, EC 3.5.2.3). Catalysed by dihydroorotase: OG979_04335.
4) (S)-Dihydroorotate <=> Orotate. (S)-Dihydroorotate + Quinone <=> Orotate + Hydroquinone (R01868, EC 1.3.5.2). Catalysed by dihydroorotate dehydrogenase: OG979_16025. Alternatively: (S)-Dihydroorotate + NAD+ <=> Orotate + H+ + NADH (R01869, EC 1.3.1.14). Catalysed by dihydroorotate dehydrogenase electron transfer subunit: OG979_04320; dihydroorotate dehydrogenase (NAD+) catalytic subunit: OG979_04315.
5) Orotate + 5-Phospho-alpha-D-ribose 1-diphosphate <=> Orotidine 5'-phosphate. Orotidine 5'-phosphate + Diphosphate <=> Orotate + 5-Phospho-alpha-D-ribose 1-diphosphate (R01870, EC 2.4.2.10). Catalysed by orotate phosphoribosyltransferase: pyrE (OG979_16780).
6) Orotidine 5'-phosphate <=> UMP. Orotidine 5'-phosphate <=> UMP + CO2 (R00965, EC 4.1.1.23). Catalysed by orotidine-5'-phosphate decarboxylase: pyrF (OG979_04310).

Menaquinone biosynthesis, chorismate (+ polyprenyl-PP) => menaquinol (module M00116, partly present)
1) Chorismate <=> Isochorismate (R01717, EC 5.4.4.2). Catalysed by menaquinone-specific isochorismate synthase: OG979_39505.
2) Isochorismate <=> 2-Succinyl-5-enolpyruvyl-6-hydroxy-3-cyclohexene-1-carboxylate. Isochorismate + 2-Oxoglutarate <=> 2-Succinyl-5-enolpyruvyl-6-hydroxy-3-cyclohexene-1-carboxylate + CO2 (R08165, EC 2.2.1.9). Catalysed by 2-succinyl-5-enolpyruvyl-6-hydroxy-3-cyclohexene-1-carboxylate synthase: menD (OG979_39530).
3) 2-Succinyl-5-enolpyruvyl-6-hydroxy-3-cyclohexene-1-carboxylate <=> (1R,6R)-6-Hydroxy-2-succinylcyclohexa-2,4-diene-1-carboxylate. Reaction R08166. No gene is listed for this step.
4) (1R,6R)-6-Hydroxy-2-succinylcyclohexa-2,4-diene-1-carboxylate <=> 2-Succinylbenzoate. 2-Succinylbenzoate + H2O <=> (1R,6R)-6-Hydroxy-2-succinylcyclohexa-2,4-diene-1-carboxylate (R04031, EC 4.2.1.113). Catalysed by o-succinylbenzoate synthase: OG979_39535, OG979_41490.
5) 2-Succinylbenzoate <=> 2-Succinylbenzoyl-CoA. ATP + 2-Succinylbenzoate + CoA <=> AMP + Diphosphate + 2-Succinylbenzoyl-CoA (R04030, EC 6.2.1.26). Catalysed by o-succinylbenzoate---CoA ligase: OG979_39575.
6) 2-Succinylbenzoyl-CoA <=> 1,4-Dihydroxy-2-naphthoyl-CoA. 2-Succinylbenzoyl-CoA <=> 1,4-Dihydroxy-2-naphthoyl-CoA + H2O (R07263, EC 4.1.3.36). Catalysed by naphthoate synthase: OG979_39570.
7) 1,4-Dihydroxy-2-naphthoyl-CoA <=> 1,4-Dihydroxy-2-naphthoate. Reaction R07262. No gene is listed for this step.
8) 1,4-Dihydroxy-2-naphthoate + all-trans-Polyprenyl diphosphate <=> Demethylmenaquinol. all-trans-Polyprenyl diphosphate + 1,4-Dihydroxy-2-naphthoate <=> Demethylmenaquinol + Diphosphate + CO2 (R10757, EC 2.5.1.74). Catalysed by 1,4-dihydroxy-2-naphthoate polyprenyltransferase: OG979_06125.
9) Demethylmenaquinol <=> Menaquinol. Demethylmenaquinol + S-Adenosyl-L-methionine <=> Menaquinol + S-Adenosyl-L-homocysteine (R09736, EC 2.1.1.163). Catalysed by demethylmenaquinone methyltransferase / 2-methoxy-6-polyprenyl-1,4-benzoquinol methylase: OG979_21880.

Siroheme biosynthesis, glutamyl-tRNA => siroheme (module M00846, partly present)
1) L-Glutamyl-tRNA(Glu) <=> (S)-4-Amino-5-oxopentanoate. Reaction R04109. No gene is listed for this step.
2) (S)-4-Amino-5-oxopentanoate <=> 5-Aminolevulinate. Reaction R02272 (hemL), as in step 3 of module M00121.
3) 5-Aminolevulinate <=> Porphobilinogen. Reaction R00036 (hemB), as in step 4 of module M00121.
4) Porphobilinogen <=> Hydroxymethylbilane. Reaction R00084 (hemC), as in step 5 of module M00121.
5) Hydroxymethylbilane <=> Uroporphyrinogen III. Reaction R03165 (OG979_39615, OG979_21790), as in step 6 of module M00121.
6) Uroporphyrinogen III <=> Precorrin 2. Reaction R03194 (cobA, OG979_21790), as in step 1 of module M00925.
7) Precorrin 2 <=> Sirohydrochlorin. Precorrin 2 + NAD+ <=> Sirohydrochlorin + NADH + H+ (R03947, EC 1.3.1.76). Catalysed by uroporphyrin-III C-methyltransferase / precorrin-2 dehydrogenase / sirohydrochlorin ferrochelatase: cobA.
8) Sirohydrochlorin <=> Siroheme. Siroheme + 2 H+ <=> Fe2+ + Sirohydrochlorin (R02864, EC 4.99.1.4). Catalysed by uroporphyrin-III C-methyltransferase / precorrin-2 dehydrogenase / sirohydrochlorin ferrochelatase: cobA.

Thiamine biosynthesis, prokaryotes, AIR (+ DXP/glycine) => TMP/TPP (module M00895, partly present)
1) Sulfur-carrier protein <=> Adenylyl-[sulfur-carrier protein]. Reaction R07459. No gene is listed for this step.
2) Adenylyl-[sulfur-carrier protein] <=> Thiocarboxy-[sulfur-carrier protein]. [Enzyme]-S-sulfanylcysteine + Adenylyl-[sulfur-carrier protein] + Reduced acceptor <=> AMP + Thiocarboxy-[sulfur-carrier protein] + [Enzyme]-cysteine + Acceptor (R07461, EC 2.8.1.4). Catalysed by tRNA uracil 4-sulfurtransferase: thiI (OG979_04520).
3) New starting compound: Glycine <=> Iminoglycine. Glycine + Oxygen <=> Iminoglycine + Hydrogen peroxide (R07463, EC 1.4.3.19). Catalysed by glycine oxidase: thiO (OG979_04450).
4) 1-Deoxy-D-xylulose 5-phosphate + Iminoglycine + Thiocarboxy-[sulfur-carrier protein] <=> 2-[(2R,5Z)-2-Carboxy-4-methylthiazol-5(2H)-ylidene]ethyl phosphate. 1-Deoxy-D-xylulose 5-phosphate + Iminoglycine + Thiocarboxy-[sulfur-carrier protein] <=> 2-[(2R,5Z)-2-Carboxy-4-methylthiazol-5(2H)-ylidene]ethyl phosphate + Sulfur-carrier protein + 2 H2O (R10247, EC 2.8.1.10). Catalysed by thiazole synthase: OG979_04460.
5) 2-[(2R,5Z)-2-Carboxy-4-methylthiazol-5(2H)-ylidene]ethyl phosphate <=> 2-(2-Carboxy-4-methylthiazol-5-yl)ethyl phosphate. Reaction R09977. No gene is listed for this step.
6) New starting compound: Aminoimidazole ribotide <=> 4-Amino-2-methyl-5-(phosphooxymethyl)pyrimidine. Aminoimidazole ribotide + S-Adenosyl-L-methionine <=> 4-Amino-2-methyl-5-(phosphooxymethyl)pyrimidine + 5'-Deoxyadenosine + L-Methionine + Formate + CO (R03472, EC 4.1.99.17). Catalysed by phosphomethylpyrimidine synthase: thiC (OG979_39780).
7) 4-Amino-2-methyl-5-(phosphooxymethyl)pyrimidine <=> 4-Amino-5-hydroxymethyl-2-methylpyrimidine diphosphate. ATP + 4-Amino-2-methyl-5-(phosphooxymethyl)pyrimidine <=> ADP + 4-Amino-5-hydroxymethyl-2-methylpyrimidine diphosphate (R04509, EC 2.7.4.7). Catalysed by hydroxymethylpyrimidine/phosphomethylpyrimidine kinase: thiD (OG979_06950).
8) 4-Amino-5-hydroxymethyl-2-methylpyrimidine diphosphate + 2-(2-Carboxy-4-methylthiazol-5-yl)ethyl phosphate <=> Thiamin monophosphate. 4-Amino-5-hydroxymethyl-2-methylpyrimidine diphosphate + 2-(2-Carboxy-4-methylthiazol-5-yl)ethyl phosphate <=> Thiamin monophosphate + Diphosphate + CO2 (R10712, EC 2.5.1.3). Catalysed by thiamine-phosphate pyrophosphorylase: thiE (OG979_04435).
9) Thiamin monophosphate <=> Thiamin diphosphate. ATP + Thiamin monophosphate <=> ADP + Thiamin diphosphate (R00617, EC 2.7.4.16). Catalysed by thiamine-monophosphate kinase: OG979_06960.

Shikimate pathway, phosphoenolpyruvate + erythrose-4P => chorismate (module M00022, partly present)
1) Phosphoenolpyruvate + D-Erythrose 4-phosphate <=> 2-Dehydro-3-deoxy-D-arabino-heptonate 7-phosphate. Phosphoenolpyruvate + D-Erythrose 4-phosphate + H2O <=> 2-Dehydro-3-deoxy-D-arabino-heptonate 7-phosphate + Orthophosphate (R01826, EC 2.5.1.54). Catalysed by 3-deoxy-7-phosphoheptulonate synthase: OG979_00040; 3-deoxy-7-phosphoheptulonate synthase: aroF (OG979_04505).
2) 2-Dehydro-3-deoxy-D-arabino-heptonate 7-phosphate <=> 3-Dehydroquinate. 2-Dehydro-3-deoxy-D-arabino-heptonate 7-phosphate <=> 3-Dehydroquinate + Orthophosphate (R03083, EC 4.2.3.4). Catalysed by 3-dehydroquinate synthase: aroB (OG979_03995).
3) 3-Dehydroquinate <=> 3-Dehydroshikimate. 3-Dehydroquinate <=> 3-Dehydroshikimate + H2O (R03084, EC 4.2.1.10). Catalysed by 3-dehydroquinate dehydratase II: aroQ (OG979_03990).
4) 3-Dehydroshikimate <=> Shikimate. Reaction R02413. No gene is listed for this step.
5) Shikimate <=> Shikimate 3-phosphate. ATP + Shikimate <=> ADP + Shikimate 3-phosphate (R02412, EC 2.7.1.71). Catalysed by shikimate kinase: OG979_04000.
6) Shikimate 3-phosphate <=> 5-O-(1-Carboxyvinyl)-3-phosphoshikimate. Phosphoenolpyruvate + Shikimate 3-phosphate <=> Orthophosphate + 5-O-(1-Carboxyvinyl)-3-phosphoshikimate (R03460, EC 2.5.1.19). Catalysed by 3-phosphoshikimate 1-carboxyvinyltransferase: aroA (OG979_08700).
7) 5-O-(1-Carboxyvinyl)-3-phosphoshikimate <=> Chorismate. 5-O-(1-Carboxyvinyl)-3-phosphoshikimate <=> Chorismate + Orthophosphate (R01714, EC 4.2.3.5). Catalysed by chorismate synthase: aroC (OG979_04005).

F420 biosynthesis, archaea (module M00378, partly present)
1) 5-Amino-6-(1-D-ribitylamino)uracil <=> 5-Amino-5-(4-hydroxybenzyl)-6-(D-ribitylimino)-5,6-dihydrouracil. 5-Amino-6-(1-D-ribitylamino)uracil + L-Tyrosine + S-Adenosyl-L-methionine <=> 5-Amino-5-(4-hydroxybenzyl)-6-(D-ribitylimino)-5,6-dihydrouracil + Iminoglycine + L-Methionine + 5'-Deoxyadenosine (R12161, EC 2.5.1.147). Catalysed by FO synthase: OG979_24040.
2) 5-Amino-5-(4-hydroxybenzyl)-6-(D-ribitylimino)-5,6-dihydrouracil <=> 7,8-Didemethyl-8-hydroxy-5-deazariboflavin. 5-Amino-5-(4-hydroxybenzyl)-6-(D-ribitylimino)-5,6-dihydrouracil + S-Adenosyl-L-methionine <=> 7,8-Didemethyl-8-hydroxy-5-deazariboflavin + Ammonia + L-Methionine + 5'-Deoxyadenosine (R12162, EC 4.3.1.32). Catalysed by FO synthase: OG979_24040.
3) New starting compound: (2S)-2-Phospholactate <=> (2S)-Lactyl-2-diphospho-5'-guanosine. (2S)-2-Phospholactate + GTP <=> (2S)-Lactyl-2-diphospho-5'-guanosine + Diphosphate (R09397, EC 2.7.7.68). Catalysed by 2-phospho-L-lactate/phosphoenolpyruvate guanylyltransferase: cofC (OG979_07080).
4) (2S)-Lactyl-2-diphospho-5'-guanosine + 7,8-Didemethyl-8-hydroxy-5-deazariboflavin <=> Coenzyme F420-0. 7,8-Didemethyl-8-hydroxy-5-deazariboflavin + (2S)-Lactyl-2-diphospho-5'-guanosine <=> Coenzyme F420-0 + GMP (R09398, EC 2.7.8.28). Catalysed by LPPG:FO 2-phospho-L-lactate transferase: cofD (OG979_24050).
5) Coenzyme F420-0 <=> Coenzyme F420-1. Coenzyme F420-0 + GTP + L-Glutamate <=> Coenzyme F420-1 + GDP + Orthophosphate (R09399, EC 6.3.2.31). Catalysed by dehydro coenzyme F420 reductase / coenzyme F420-0:L-glutamate ligase / coenzyme F420-1:gamma-L-glutamate ligase: OG979_24045.
6) Coenzyme F420-1 <=> Coenzyme F420. Coenzyme F420-1 + GTP + L-Glutamate <=> Coenzyme F420 + GDP + Orthophosphate (R09400, EC 6.3.2.34). Catalysed by dehydro coenzyme F420 reductase / coenzyme F420-0:L-glutamate ligase / coenzyme F420-1:gamma-L-glutamate ligase: OG979_24045.

Xylene degradation, xylene => methylbenzoate (module M00537, partly present)
1) p-Xylene <=> 4-Methylbenzyl alcohol. Reaction R05288. No gene is listed for this step.
2) 4-Methylbenzyl alcohol <=> p-Tolualdehyde. 4-Methylbenzyl alcohol + NAD+ <=> p-Tolualdehyde + NADH + H+ (R05282, EC 1.1.1.90). Catalysed by aryl-alcohol dehydrogenase: OG979_19995.
3) p-Tolualdehyde <=> Toluate. p-Tolualdehyde + NADP+ + H2O <=> Toluate + NADPH + H+ (R05289, EC 1.2.1.28). Catalysed by benzaldehyde dehydrogenase (NAD): OG979_38175.
4) New starting compound: o-Xylene <=> 2-Methylbenzyl alcohol. Reaction R05442. No gene is listed for this step.
5) 2-Methylbenzyl alcohol <=> 2-Methylbenzaldehyde. 2-Methylbenzyl alcohol + NAD+ <=> 2-Methylbenzaldehyde + NADH + H+ (R05348, EC 1.1.1.90). Catalysed by aryl-alcohol dehydrogenase: OG979_19995.
6) 2-Methylbenzaldehyde <=> o-Toluate. 2-Methylbenzaldehyde + NADP+ + H2O <=> o-Toluate + NADPH + H+ (R05663, EC 1.2.1.28). Catalysed by benzaldehyde dehydrogenase (NAD): OG979_38175.
7) New starting compound: m-Xylene <=> 3-Methylbenzyl alcohol. Reaction R05443. No gene is listed for this step.
8) 3-Methylbenzyl alcohol <=> 3-Methylbenzaldehyde. 3-Methylbenzyl alcohol + NAD+ <=> 3-Methylbenzaldehyde + NADH + H+ (R05347, EC 1.1.1.90). Catalysed by aryl-alcohol dehydrogenase: OG979_19995.
9) 3-Methylbenzaldehyde <=> m-Methylbenzoate. 3-Methylbenzaldehyde + NADP+ + H2O <=> m-Methylbenzoate + NADPH + H+ (R05664, EC 1.2.1.28). Catalysed by benzaldehyde dehydrogenase (NAD): OG979_38175.

Methylcitrate cycle (module M00982, partly present)
1) Oxaloacetate + Propanoyl-CoA <=> 2-Methylcitrate. Reaction R00931. No gene is listed for this step.
2) 2-Methylcitrate <=> 2-Methyl-trans-aconitate. Reaction R11263. No gene is listed for this step.
3) 2-Methyl-trans-aconitate <=> (Z)-But-2-ene-1,2,3-tricarboxylate. Reaction R11264. No gene is listed for this step.
4) (Z)-But-2-ene-1,2,3-tricarboxylate <=> (2S,3R)-3-Hydroxybutane-1,2,3-tricarboxylate. (2S,3R)-3-Hydroxybutane-1,2,3-tricarboxylate <=> (Z)-But-2-ene-1,2,3-tricarboxylate + H2O (R04425, EC 4.2.1.99). Catalysed by aconitate hydratase A / 2-methylisocitrate dehydratase: OG979_31100.
5) (2S,3R)-3-Hydroxybutane-1,2,3-tricarboxylate <=> Succinate. (2S,3R)-3-Hydroxybutane-1,2,3-tricarboxylate <=> Pyruvate + Succinate (R00409, EC 4.1.3.30). Catalysed by isocitrate/methylisocitrate lyase: aceA; methylisocitrate lyase: OG979_35470.
6) Succinate <=> Fumarate. Reaction R02164 (OG979_10060, OG979_10215, OG979_10065, OG979_10210, OG979_10055), as in step 8 of module M00009.
7) Fumarate <=> (S)-Malate. Reaction R01082 (OG979_10675, OG979_10685), as in step 9 of module M00009.
8) (S)-Malate <=> Oxaloacetate. Reaction R00342 (OG979_23440), as in step 10 of module M00009.

Lysine biosynthesis, mediated by LysW, 2-aminoadipate => lysine (module M00031, partly present)
1) L-2-Aminoadipate <=> LysW-gamma-L-alpha-aminoadipate. L-2-Aminoadipate + alpha-Aminoadipate carrier protein LysW + ATP <=> LysW-gamma-L-alpha-aminoadipate + ADP + Orthophosphate (R09775, EC 6.3.2.43). Catalysed by [lysine-biosynthesis-protein LysW]---L-2-aminoadipate ligase: lysX (OG979_26760).
2) LysW-gamma-L-alpha-aminoadipate <=> LysW-gamma-L-alpha-aminoadipyl 6-phosphate. LysW-gamma-L-alpha-aminoadipate + ATP <=> LysW-gamma-L-alpha-aminoadipyl 6-phosphate + ADP (R09776, EC 2.7.2.17). Catalysed by [amino group carrier protein]-L-2-aminoadipate/L-glutamate 6-kinase: OG979_26750.
3) LysW-gamma-L-alpha-aminoadipyl 6-phosphate <=> LysW-gamma-L-alpha-aminoadipate 6-semialdehyde. LysW-gamma-L-alpha-aminoadipyl 6-phosphate + NADPH + H+ <=> LysW-gamma-L-alpha-aminoadipate 6-semialdehyde + NADP+ + Orthophosphate (R09777, EC 1.2.1.103). Catalysed by [amino group carrier protein]-6-phospho-L-2-aminoadipate/5-phospho-L-glutamate reductase: argC (OG979_26755).
4) LysW-gamma-L-alpha-aminoadipate 6-semialdehyde <=> LysW-gamma-L-lysine. Reaction R09778. No gene is listed for this step.
5) LysW-gamma-L-lysine <=> L-Lysine. LysW-gamma-L-lysine + H2O <=> L-Lysine + alpha-Aminoadipate carrier protein LysW (R09779, EC 3.5.1.130). Catalysed by [amino group carrier protein]-lysine/ornithine hydrolase: OG979_26745.

Pyrimidine degradation, uracil => beta-alanine, thymine => 3-aminoisobutanoate (module M00046, partly present)
1) Uracil <=> 5,6-Dihydrouracil. Reaction R00978 or R00977. No gene is listed for this step.
2) 5,6-Dihydrouracil <=> 3-Ureidopropionate. 5,6-Dihydrouracil + H2O <=> 3-Ureidopropionate (R02269, EC 3.5.2.2). Catalysed by dihydropyrimidinase: hydA (OG979_17235).
3) 3-Ureidopropionate <=> beta-Alanine. 3-Ureidopropionate + H2O <=> beta-Alanine + CO2 + Ammonia (R00905, EC 3.5.1.6). Catalysed by beta-ureidopropionase / N-carbamoyl-L-amino-acid hydrolase: OG979_07640.
4) New starting compound: Thymine <=> (R)-5,6-Dihydrothymine. Reaction R01415 or R11026. No gene is listed for this step.
5) (R)-5,6-Dihydrothymine <=> (R)-3-Ureidoisobutyrate. (R)-5,6-Dihydrothymine + H2O <=> (R)-3-Ureidoisobutyrate (R03055, EC 3.5.2.2). Catalysed by dihydropyrimidinase: hydA.
6) (R)-3-Ureidoisobutyrate <=> (R)-3-Amino-2-methylpropanoate. (R)-3-Ureidoisobutyrate + H2O <=> (R)-3-Amino-2-methylpropanoate + CO2 + Ammonia (R04666, EC 3.5.1.6). Catalysed by beta-ureidopropionase / N-carbamoyl-L-amino-acid hydrolase: OG979_07640.

Tyrosine degradation, tyrosine => homogentisate (module M00044, partly present)
1) L-Tyrosine <=> 3-(4-Hydroxyphenyl)pyruvate. L-Tyrosine + 2-Oxoglutarate <=> 3-(4-Hydroxyphenyl)pyruvate + L-Glutamate (R00734, EC 2.6.1.1, 2.6.1.9). Catalysed by aspartate aminotransferase: OG979_10145, OG979_22465, OG979_41425; histidinol-phosphate aminotransferase: OG979_03730, hisC, cobC.
